EMBL GEMs Staphylococcus cohnii subsp cohnii 532: 4 hydroxyphenylacetate catabolism
Organism: Staphylococcus cohnii subsp cohnii 532
5 reactions and 1 gene.
The model file names no subsystems; reactions are grouped by the subsystem or pathway that their identifiers have in BiGG, VMH, KEGG or MetaCyc, so a group may be only a fragment of its pathway.

- H+ + NADH + O2 + 4-Hydroxyphenylacetate -> H2O + NAD+ + 3-4-Dihydroxyphenylacetate in the cytosol. 4 hydroxyphenylacetate 3 monooxygenase nadh (EC 1.14.14.9), no gene assigned.
- O2 + 3-4-Dihydroxyphenylacetate -> H+ + 2-Hydroxy-5-carboxymethylmuconate-Semialdehyde in the cytosol. 3 4 dihydroxyphenylacetate 2 3 dioxygenase (EC 1.13.11.15), no gene assigned.
- H2O + NAD+ + 2-Hydroxy-5-carboxymethylmuconate-Semialdehyde -> 2 H+ + NADH + 5-Carboxymethyl-2-hydroxymuconate in the cytosol. 4 carboxy 2 hydroxymuconate 6 semialdehyde dehydrogenase (EC 1.2.1.60), no gene assigned.
- 5-Carboxymethyl-2-hydroxymuconate -> 5-Carboxy-2-oxohept-3-enedioate in the cytosol. 5 carboxymethyl 2 hydroxymuconate delta isomerase (EC 5.3.3.10), no gene assigned.
- H+ + 5-Carboxy-2-oxohept-3-enedioate -> CO2 + 2-Hydroxyhepta-2-4-dienedioate in the cytosol. 5 carboxy 2 oxohept 3 enedioate decarboxylation, encoded by WP_046208040.1.